# Nonribosomal peptide structures - Novosphingobium sp. EMRT-2
KEGG pathway nor01054
Organism: Novosphingobium sp. EMRT-2 (Prokaryotes > Bacteria > Alphaproteobacteria > Novosphingobium)
Projected from a reference pathway through KEGG orthologs, so not all of it need apply to this organism.
Class: Metabolism > Metabolism of terpenoids and polyketides

## Genes
* FA702_02565: amino acid racemase [K01779; EC 5.1.1.13]
